AGORA2 Acinetobacter junii CIP 107470: Drug metabolism
Organism: Acinetobacter junii CIP 107470
6 reactions and 1 gene.

reaction | equation | compartment | EC | gene rule | PMID
CAP_NR: Chloramphenicol Microbiota nitroreduction | Chloramphenicol + H+ + NADPH <=> H2O + NADP+ + Nitrosochloramphenicol | cytosol | - | 1217666.3.1875.peg | -
CCOuqpp: Cytochrome Cbb3 oxidase (Ubiquinol), periplasmatic | 4 H+ [cytosol] + 0.5 O2 [cytosol] + Ubiquinol-8 [cytosol] => H2O [cytosol] + 4 H+ [periplasm] + Ubiquinone-8 [cytosol] | several | - | - | -
CZP_NR: Clonazepam Microbiota nitroreduction | Clonazepam + 3 H+ + 3 NADPH <=> 7-Aminoclonazepam + 2 H2O + 3 NADP+ | cytosol | - | 1217666.3.1875.peg | -
HKtpp: H+/K+ Gastric/Non-Gastric P-ATPase And ABC ATPase, periplasmatic | ATP [cytosol] + H2O [cytosol] + potassium [periplasm] => ADP [cytosol] + H+ [periplasm] + potassium [cytosol] + phosphate [cytosol] | several | 3.6.3.10, 3.6.3.12 | - | -
NZP_NR: Nitrazepam Microbiota nitroreduction | 3 H+ + 3 NADPH + Nitrazepam, Benzalin, Neozepam <=> 7-Amino Nitrozepam + 2 H2O + 3 NADP+ | cytosol | - | 1217666.3.1875.peg | -
THD2pp: NAD(P) transhydrogenase, periplasmatic | 2 H+ [periplasm] + NADH [cytosol] + NADP+ [cytosol] => 2 H+ [cytosol] + NAD+ [cytosol] + NADPH [cytosol] | several | 1.6.1.1 | - | -